Pathway: Porphyrin metabolism - Francisella tularensis subsp. tularensis NE061598
KEGG pathway ftr00860
Organism: Francisella tularensis subsp. tularensis NE061598 (Prokaryotes > Bacteria > other Gammaproteobacteria > Francisella)
Derived from the reference map by orthology, which does not show that the pathway is active here.
Class: Metabolism > Metabolism of cofactors and vitamins

[Heme biosynthesis, plants and bacteria, glutamate => heme (module M00121, partly present)]
Step 1: L-Glutamate => L-Glutamyl-tRNA(Glu). tRNA(Glu) + L-Glutamate + ATP <=> L-Glutamyl-tRNA(Glu) + Diphosphate + AMP (R05578, EC 6.1.1.17). Catalysed by glutamyl-tRNA synthetase: NE061598_01725.
Step 2: L-Glutamyl-tRNA(Glu) => (S)-4-Amino-5-oxopentanoate. L-Glutamyl-tRNA(Glu) + NADPH + H+ <=> (S)-4-Amino-5-oxopentanoate + tRNA(Glu) + NADP+ (R04109, EC 1.2.1.70). Catalysed by glutamyl-tRNA reductase: NE061598_00945.
Step 3: (S)-4-Amino-5-oxopentanoate => 5-Aminolevulinate. 5-Aminolevulinate <=> (S)-4-Amino-5-oxopentanoate (R02272, EC 5.4.3.8). Catalysed by glutamate-1-semialdehyde 2,1-aminomutase: NE061598_05310.
Step 4: 5-Aminolevulinate => Porphobilinogen. 2 5-Aminolevulinate <=> Porphobilinogen + 2 H2O (R00036, EC 4.2.1.24). Catalysed by porphobilinogen synthase: NE061598_02580.
Step 5: Porphobilinogen => Hydroxymethylbilane. 4 Porphobilinogen + H2O <=> Hydroxymethylbilane + 4 Ammonia (R00084, EC 2.5.1.61). Catalysed by hydroxymethylbilane synthase: NE061598_01475.
Step 6: Hydroxymethylbilane => Uroporphyrinogen III. Hydroxymethylbilane <=> Uroporphyrinogen III + H2O (R03165, EC 4.2.1.75). Catalysed by uroporphyrinogen-III synthase: NE061598_07815.
Step 7: Uroporphyrinogen III => Coproporphyrinogen III. Uroporphyrinogen III <=> Coproporphyrinogen III + 4 CO2 (R03197, EC 4.1.1.37). Catalysed by uroporphyrinogen decarboxylase: NE061598_00265.
Step 8: Coproporphyrinogen III => Protoporphyrinogen IX. Coproporphyrinogen III + Oxygen <=> Protoporphyrinogen IX + 2 CO2 + 2 H2O (R03220, EC 1.3.3.3). Catalysed by coproporphyrinogen III oxidase: NE061598_06105.
Step 9: Protoporphyrinogen IX => Protoporphyrin. Reaction R03222 or R09489 or R12605. No gene is listed for this step.
Step 10: Protoporphyrin => Heme. Protoporphyrin + Fe2+ <=> Heme + 2 H+ (R00310, EC 4.98.1.1). Catalysed by protoporphyrin/coproporphyrin ferrochelatase: NE061598_06560.

[Further reactions]
- Coproporphyrin III => Fe-coproporphyrin III. Fe-coproporphyrin III + 2 H+ <=> Coproporphyrin III + Fe2+ (R11329, EC 4.99.1.9). Catalysed by protoporphyrin/coproporphyrin ferrochelatase: NE061598_06560.
- Uroporphyrinogen I => Coproporphyrinogen I. Uroporphyrinogen I <=> Coproporphyrinogen I + 4 CO2 (R04972, EC 4.1.1.37). Catalysed by uroporphyrinogen decarboxylase: NE061598_00265.
- Fe2+ => Fe3+. Oxygen + 4 Fe2+ + 4 H+ <=> 4 Fe3+ + 2 H2O (R00078, EC 1.16.3.1). Catalysed by bacterioferritin: NE061598_08035.
- Heme => Heme O. Heme + H2O + trans,trans-Farnesyl diphosphate <=> Heme O + Diphosphate (R07411, EC 2.5.1.141). Catalysed by heme o synthase: NE061598_01610.
